Cell Envelope Biosynthesis, Cellulose Metabolism in an organism or community that the file does not name
Subsystem of SRR9220585.asm1 (Gibbons-Lab/2021_microbiome_course_data), a genome-scale metabolic model of an organism or community that the file does not name. It holds 3 reactions and 5 genes.
The model file names no subsystems; reactions are grouped by the subsystem or pathway that their identifiers have in BiGG, VMH, KEGG or MetaCyc, so a group may be only a fragment of its pathway.

1. Cellulose synthase  UDP forming
   H2O [cytosol] + 4 UDPglucose [cytosol] => Cellulose (n=4 repeating units) [periplasm] + 4 H+ [cytosol] + 4 UDP [cytosol]
   Genes: k141_164_10 and k141_164_13 and k141_164_14

2. Endo 1 4 D glucanase cellolose
   Cellulose (n=4 repeating units) + H2O => 2 Cellobiose  (periplasm)
   Genes: k141_164_12

3. Beta glucosidase  periplasmic
   Cellobiose + H2O => 2 D-Glucose  (periplasm)
   Genes: k141_1677_114